170187.11 (emmamglass/PATHGENN): Ubiquinone and other terpenoid-quinone biosynthesis
Organism: Streptococcus pneumoniae TIGR4
7 reactions and 3 genes.
The model file names no subsystems; reactions are grouped by the subsystem or pathway that their identifiers have in BiGG, VMH, KEGG or MetaCyc, so a group may be only a fragment of its pathway.
The model names genes by KEGG entries, such as pbm:CL52_05635. These are probably homologs, not this organism's own genes.

1. R07501, EC 2.1.1.-, 2.1.1.295
   2-Methyl-6-phytylquinol + S-Adenosyl-L-methionine => 2,3-Dimethyl-5-phytylquinol + S-Adenosyl-homocysteine + H+  (cytosol)
   Genes: pbm:CL52_05635

2. R08774, EC 2.1.1.201
   2-Polyprenyl-6-methoxy-1,4-benzoquinone + S-Adenosyl-L-methionine <=> 2-Polyprenyl-3-methyl-6-methoxy-1,4-benzoquinone + S-Adenosyl-homocysteine + H+  (cytosol)
   Genes: eft:M395_10790

3. S-Adenosyl-L-Methione:Demethylmenaquinone Methyltransferase, EC 2.1.1.163
   2dmmq7 + S-Adenosyl-L-methionine <=> mql7 + S-Adenosyl-homocysteine + H+  (cytosol)
   Genes: eft:M395_10790

4. S-adenosyl-L-methione:demethylmenaquinol methyltransferase, EC 2.1.1.163
   Demethylmenaquinol + S-Adenosyl-L-methionine <=> Menaquinol + S-Adenosyl-homocysteine + H+  (cytosol)
   Genes: eft:M395_10790

5. rxn03397_c, EC 2.1.1.201
   2-Octaprenyl-6-methoxy-1,4-benzoquinone + S-Adenosyl-L-methionine => 2-Octaprenyl-3-methyl-6-methoxy-1,4-benzoquinone + S-Adenosyl-homocysteine + H+  (cytosol)
   Genes: eft:M395_10790

6. rxn04674, EC 2.1.1.163
   Demethylphylloquinone + S-Adenosyl-L-methionine => Vitamin K1 + S-Adenosyl-homocysteine + H+  (cytosol)
   Genes: eft:M395_10790

7. Tyrosine Transaminase, EC 2.6.1.1, 2.6.1.5, 2.6.1.57
   L-Tyrosine + 2-Oxoglutarate <=> L-Glutamate + p-hydroxyphenylpyruvate  (cytosol)
   Genes: mdv:C5Q96_00430

Genes: pbm:CL52_05635, eft:M395_10790, mdv:C5Q96_00430